One subsystem of Path2Models BMID000000140513, a genome-scale metabolic model of Sus scrofa: 48 reactions and 23 genes.
The model assigns no subsystems; reactions are grouped by the KEGG pathway of their KEGG reaction, so a group may be only a fragment of its pathway. Arrows are two-way because the pipeline did not curate directions.

reaction | equation | compartment | EC | gene rule | PMID
MNXR59983_i | UDP + MNXM9255 ⇌ MNXM4137 + UDP-N-acetyl-alpha-D-glucosamine(2-) | intracellular | 2.4.1.149 | B3GNT3 or B4GAT1 or B3GNT2 or B3GNT2 | -
MNXR60051_i | GDP-beta-L-fucose(2-) + MNXM4137 ⇌ MNXM13334 + GDP(2-) | intracellular | 2.4.1.- | LOC100513844 or FUT4 | -
MNXR60047_i | GDP-beta-L-fucose(2-) + MNXM7896 ⇌ MNXM13386 + GDP(2-) | intracellular | 2.4.1.- | FUT4 or LOC100513844 | -
MNXR60048_i | GDP-beta-L-fucose(2-) + MNXM9274 ⇌ GDP(2-) + MNXM9269 | intracellular | 2.4.1.- | LOC100513844 or FUT4 | -
MNXR60049_i | GDP-beta-L-fucose(2-) + MNXM9269 ⇌ MNXM13346 + GDP(2-) | intracellular | 2.4.1.- | LOC100513844 or FUT4 | -
MNXR60050_i | GDP-beta-L-fucose(2-) + MNXM9271 ⇌ MNXM13341 + GDP(2-) | intracellular | 2.4.1.- | LOC100513844 or FUT4 | -
MNXR60004_i | GDP-beta-L-fucose(2-) + MNXM9306 ⇌ GDP(2-) + MNXM9274 | intracellular | 2.4.1.152 | FUT4 or LOC100513844 | -
MNXR60003_i | GDP-beta-L-fucose(2-) + MNXM4137 ⇌ GDP(2-) + MNXM7896 | intracellular | 2.4.1.152 | FUT4 or LOC100513844 | -
MNXR16488_i | CMP-N-acetyl-beta-neuraminate + MNXM7896 ⇌ MNXM13376 + CMP | intracellular | 2.4.99.- | ST3GAL6 | -
MNXR60011_i | GDP-beta-L-fucose(2-) + MNXM6480 ⇌ GDP(2-) + MNXM9271 | intracellular | 2.4.1.152 | FUT4 or LOC100513844 | -
MNXR60017_i | GDP-beta-L-fucose(2-) + MNXM6482 ⇌ MNXM13347 + GDP(2-) | intracellular | 2.4.1.152 | FUT4 or LOC100513844 | -
MNXR60010_i | GDP-beta-L-fucose(2-) + alpha-Neup5NAc-(2->3)-beta-D-Galp-(1->4)-beta-D-GlcpNAc-(1->3)-beta-D-Galp-(1->4)-beta-D-Glcp-(1<->1')-Cer ⇌ MNXM13351 + GDP(2-) | intracellular | 2.4.1.152 | FUT4 or LOC100513844 | -
MNXR59997_i | beta-D-galactosyl-(1->4)-N-acetyl-beta-D-glucosaminyl-(1->3)-beta-D-galactosyl-(1->4)-beta-D-glucosyl-(1<->1)-ceramide + GDP-beta-L-fucose(2-) ⇌ MNXM13369 + GDP(2-) | intracellular | 2.4.1.152 | FUT4 or LOC100513844 | -
galactoside 2-alpha-L-fucosyltransferase / xyloglucan alpha-(1,2)-fucosyltransferase (FUT1) (FT1) | GDP-beta-L-fucose(2-) + MNXM7895 ⇌ GDP(2-) + MNXM9259 | intracellular | 2.4.1.69 | FUT2B or FUT1 or FUT2 | -
R06086_c | GDP-beta-L-fucose(2-) + MNXM9259 ⇌ GDP(2-) + MNXM9286 | intracellular | 2.4.1.69 | FUT2B or FUT1 or FUT2 | -
MNXR60016_i | GDP-beta-L-fucose(2-) + MNXM9261 ⇌ GDP(2-) + MNXM9286 | intracellular | 2.4.1.69 | FUT2B or FUT1 or FUT2 | -
MNXR60015_i | GDP-beta-L-fucose(2-) + MNXM7895 ⇌ GDP(2-) + MNXM9261 | intracellular | 2.4.1.69 | FUT2B or FUT1 or FUT2 | -
R06041_c | GDP-beta-L-fucose(2-) + MNXM9319 ⇌ GDP(2-) + MNXM9284 | intracellular | 2.4.1.69 | FUT2B or FUT1 or FUT2 | -
MNXR60040_i | UDP-N-acetyl-alpha-D-galactosamine + MNXM9284 ⇌ MNXM13383 + UDP | intracellular | 2.4.1.40 | ABO | -
galactoside 2-alpha-L-fucosyltransferase / xyloglucan alpha-(1,2)-fucosyltransferase (FUT1) (FT1) | beta-D-galactosyl-(1->4)-N-acetyl-beta-D-glucosaminyl-(1->3)-beta-D-galactosyl-(1->4)-beta-D-glucosyl-(1<->1)-ceramide + GDP-beta-L-fucose(2-) ⇌ GDP(2-) + MNXM6482 | intracellular | 2.4.1.69 | FUT2B or FUT1 or FUT2 | -
MNXR59999_i | UDP + MNXM9318 ⇌ MNXM6482 + UDP-alpha-D-galactose | intracellular | 2.4.1.37 | ABO or GGTA1 | -
MNXR60037_i | UDP + Type A glycolipid ⇌ MNXM6482 + UDP-N-acetyl-alpha-D-galactosamine | intracellular | 2.4.1.40 | ABO | -
MNXR60042_i | UDP + MNXM9292 ⇌ MNXM6480 + UDP-N-acetyl-alpha-D-galactosamine | intracellular | 2.4.1.40 | ABO | -
MNXR60039_i | MNXM6480 + UDP-alpha-D-galactose ⇌ MNXM13394 + UDP | intracellular | 2.4.1.37 | ABO | -
galactoside 2-alpha-L-fucosyltransferase / xyloglucan alpha-(1,2)-fucosyltransferase (FUT1) (FT1) | GDP-beta-L-fucose(2-) + MNXM4137 ⇌ GDP(2-) + MNXM6480 | intracellular | 2.4.1.69 | FUT2B or FUT1 or FUT2 | -
galactoside 2-alpha-L-fucosyltransferase / xyloglucan alpha-(1,2)-fucosyltransferase (FUT1) (FT1) | GDP-beta-L-fucose(2-) + MNXM9299 ⇌ GDP(2-) + MNXM9318 | intracellular | 2.4.1.- | FUT2B or FUT1 or FUT2 | -
R06031_c | GDP-beta-L-fucose(2-) + MNXM9276 ⇌ GDP(2-) + MNXM9334 | intracellular | 2.4.1.69 | FUT2B or FUT1 or FUT2 | -
MNXR60045_i | UDP-N-acetyl-alpha-D-galactosamine + MNXM9334 ⇌ MNXM13399 + UDP | intracellular | 2.4.1.40 | ABO | -
R04646 | H(+) + beta-D-galactosyl-(1->4)-N-acetyl-beta-D-glucosaminyl-(1->3)-beta-D-galactosyl-(1->4)-beta-D-glucosyl-(1<->1)-ceramide + GDP-beta-L-fucose(2-) ⇌ H(+) + GDP(2-) + alpha-L-fucosyl-(1->2)-beta-D-galactosyl-(1->3)-N-acetyl-beta-D-glucosaminyl-(1->3)-beta-D-galactosyl-(1->4)-beta-D-glucosyl-(1<->1)-ceramide | intracellular | 2.4.1.69 | FUT2B or FUT1 or FUT2 | -
R05107 | H(+) + UDP + Gal-alpha1->3(Fuc-alpha1->2)Gal-beta1->3GlcNAc-beta1->3LacCer ⇌ alpha-L-fucosyl-(1->2)-beta-D-galactosyl-(1->3)-N-acetyl-beta-D-glucosaminyl-(1->3)-beta-D-galactosyl-(1->4)-beta-D-glucosyl-(1<->1)-ceramide + UDP-alpha-D-galactose | intracellular | 2.4.1.37 | ABO or GGTA1 | -
MNXR60028_i | GDP-beta-L-fucose(2-) + alpha-L-fucosyl-(1->2)-beta-D-galactosyl-(1->3)-N-acetyl-beta-D-glucosaminyl-(1->3)-beta-D-galactosyl-(1->4)-beta-D-glucosyl-(1<->1)-ceramide ⇌ MNXM13361 + GDP(2-) | intracellular | 2.4.1.65 | LOC100513844 | -
Galactoside_alpha_1_2_L_fucosyltransferase | GDP-beta-L-fucose(2-) + MNXM9309 ⇌ GDP(2-) + Gal-alpha1->3(Fuc-alpha1->2)Gal-beta1->3GlcNAc-beta1->3LacCer | intracellular | 2.4.1.69 | FUT2B or FUT1 or FUT2 | -
MNXR60029_i | GDP-beta-L-fucose(2-) + Gal-alpha1->3(Fuc-alpha1->2)Gal-beta1->3GlcNAc-beta1->3LacCer ⇌ MNXM13372 + GDP(2-) | intracellular | 2.4.1.65 | LOC100513844 | -
MNXR60027_i | GDP-beta-L-fucose(2-) + MNXM9330 ⇌ MNXM13390 + GDP(2-) | intracellular | 2.4.1.65 | LOC100513844 | -
MNXR60026_i | beta-D-galactosyl-(1->4)-N-acetyl-beta-D-glucosaminyl-(1->3)-beta-D-galactosyl-(1->4)-beta-D-glucosyl-(1<->1)-ceramide + GDP-beta-L-fucose(2-) ⇌ MNXM13342 + GDP(2-) | intracellular | 2.4.1.65 | LOC100513844 | -
MNXR60030_i | GDP-beta-L-fucose(2-) + MNXM9327 ⇌ MNXM13395 + GDP(2-) | intracellular | 2.4.1.65 | LOC100513844 | -
MNXR60031_i | UDP + MNXM9330 ⇌ alpha-L-fucosyl-(1->2)-beta-D-galactosyl-(1->3)-N-acetyl-beta-D-glucosaminyl-(1->3)-beta-D-galactosyl-(1->4)-beta-D-glucosyl-(1<->1)-ceramide + UDP-N-acetyl-alpha-D-galactosamine | intracellular | 2.4.1.40 | ABO | -
MNXR60001_i | UDP + MNXM4137 ⇌ N-acetyl-beta-D-glucosaminyl-(1->3)-beta-D-galactosyl-(1->4)-N-acetyl-beta-D-glucosaminyl-(1->3)-beta-D-galactosyl-(1->4)-beta-D-glucosyl-(1<->1)-ceramide + UDP-alpha-D-galactose | intracellular | 2.4.1.- | B4GALT3 or LOC100514465 or B4GALT1 | -
UDP-N-acetyl-D-glucosamine:beta-D-galactosyl-1,4-N-acetyl-beta-D-glucosaminyl-1,3-beta-D-galactosyl-1,4-beta-D-glucosylceramide beta-1,3-acetylglucosaminyltransferase | H(+) + UDP + N-acetyl-beta-D-glucosaminyl-(1->3)-beta-D-galactosyl-(1->4)-N-acetyl-beta-D-glucosaminyl-(1->3)-beta-D-galactosyl-(1->4)-beta-D-glucosyl-(1<->1)-ceramide ⇌ beta-D-galactosyl-(1->4)-N-acetyl-beta-D-glucosaminyl-(1->3)-beta-D-galactosyl-(1->4)-beta-D-glucosyl-(1<->1)-ceramide + UDP-N-acetyl-alpha-D-glucosamine(2-) | intracellular | 2.4.1.149, 2.4.1.163 | B3GNT3 or LRRC43 or B4GAT1 or B3GNT2 or B3GNT2 | -
UDPgalactose:N-acetyl-D-glucosaminyl-1,3-D-galactosyl-1,4-D-glucosylceramide beta-D-galactosyltransferase | H(+) + beta-D-galactosyl-(1->4)-N-acetyl-beta-D-glucosaminyl-(1->3)-beta-D-galactosyl-(1->4)-beta-D-glucosyl-(1<->1)-ceramide + UDP ⇌ N-acetyl-beta-D-glucosaminyl-(1->3)-beta-D-galactosyl-(1->4)-beta-D-glucosyl-(1<->1)-ceramide + UDP-alpha-D-galactose | intracellular | 2.4.1.-, 2.4.1.86 | B4GALT3 or LOC100514465 or B4GALT1 or B3GALT1 or B3GALT2 or B3GALT5 or B3GNT5 | -
UDP-N-acetyl-D-glucosamine:D-galactosyl-1,4-beta-D-glucosylceramide beta-1,3-acetylglucosaminyltransferase | lactosyl-N-acylsphingosine + UDP-N-acetyl-alpha-D-glucosamine(2-) ⇌ H(+) + N-acetyl-beta-D-glucosaminyl-(1->3)-beta-D-galactosyl-(1->4)-beta-D-glucosyl-(1<->1)-ceramide + UDP | intracellular | 2.4.1.206 | B3GNT5 | -
MNXR59984_i | UDP + MNXM9299 ⇌ beta-D-galactosyl-(1->4)-N-acetyl-beta-D-glucosaminyl-(1->3)-beta-D-galactosyl-(1->4)-beta-D-glucosyl-(1<->1)-ceramide + UDP-alpha-D-galactose | intracellular | 2.4.1.87 | GGTA1 or ABO | -
CMP-N-acetylneuraminate:neolactotetraosylceramide alpha-2,3-sialyltransferase | CMP-N-acetyl-beta-neuraminate + beta-D-galactosyl-(1->4)-N-acetyl-beta-D-glucosaminyl-(1->3)-beta-D-galactosyl-(1->4)-beta-D-glucosyl-(1<->1)-ceramide ⇌ CMP + alpha-Neup5NAc-(2->3)-beta-D-Galp-(1->4)-beta-D-GlcpNAc-(1->3)-beta-D-Galp-(1->4)-beta-D-Glcp-(1<->1')-Cer | intracellular | 2.4.99.10 | ST3GAL6 | -
MNXR48770_i | CMP-N-acetyl-beta-neuraminate + alpha-Neup5NAc-(2->3)-beta-D-Galp-(1->4)-beta-D-GlcpNAc-(1->3)-beta-D-Galp-(1->4)-beta-D-Glcp-(1<->1')-Cer ⇌ MNXM13366 + CMP | intracellular | 2.4.99.8 | ST8SIA1 | -
MNXR60032_i | UDP + MNXM9309 ⇌ beta-D-galactosyl-(1->4)-N-acetyl-beta-D-glucosaminyl-(1->3)-beta-D-galactosyl-(1->4)-beta-D-glucosyl-(1<->1)-ceramide + UDP-alpha-D-galactose | intracellular | 2.4.1.87 | GGTA1 or ABO | -
MNXR36276_i | CMP-N-acetyl-beta-neuraminate + beta-D-galactosyl-(1->4)-N-acetyl-beta-D-glucosaminyl-(1->3)-beta-D-galactosyl-(1->4)-beta-D-glucosyl-(1<->1)-ceramide ⇌ CMP + MNXM9327 | intracellular | 2.4.99.6 | ST3GAL3 or ST3GAL4 | -
MNXR60038_i | UDP + MNXM9289 ⇌ MNXM4137 + UDP-N-acetyl-alpha-D-glucosamine(2-) | intracellular | 2.4.1.150 | LOC100152566 or LOC100152566 | -
MNXR16428_i | CMP-N-acetyl-beta-neuraminate + MNXM4137 ⇌ MNXM13364 + CMP | intracellular | 2.4.99.10 | ST3GAL6 | -

Subsystem: Glycosphingolipid biosynthesis - lacto and neolacto series